One subsystem of 394935.39 (emmamglass/ProbioticsAndWomensHealth), a genome-scale metabolic model of Chromobacterium haemolyticum: 5 reactions and 3 genes.
The model file names no subsystems; reactions are grouped by the subsystem or pathway that their identifiers have in BiGG, VMH, KEGG or MetaCyc, so a group may be only a fragment of its pathway.
Gene identifiers with a prefix, such as sma:SAVERM_942, appear to be sequence matches in KEGG and can belong to other species.

1. R06483
   9 NADPH + 21 H+ + 7 Malonyl-CoA + Isobutyryl-CoA + 5 L-methylmalonyl-CoA <=> 6,8a-Seco-6,8a-deoxy-5-oxoavermectin ''1b'' aglycone + 6 H2O + 9 NADP + 13 CoA + 12 CO2  (cytosol)
   Genes: sma:SAVERM_942 or sma:SAVERM_943

2. R06482
   9 NADPH + 21 H+ + 7 Malonyl-CoA + Isobutyryl-CoA + 5 L-methylmalonyl-CoA <=> 6,8a-Seco-6,8a-deoxy-5-oxoavermectin ''2b'' aglycone + 5 H2O + 9 NADP + 13 CoA + 12 CO2  (cytosol)
   Genes: sma:SAVERM_942 or sma:SAVERM_943

3. R06480
   2-Methylbutyryl-CoA + 9 NADPH + 21 H+ + 7 Malonyl-CoA + 5 L-methylmalonyl-CoA <=> 6,8a-Seco-6,8a-deoxy-5-oxoavermectin ''2a'' aglycone + 5 H2O + 9 NADP + 13 CoA + 12 CO2  (cytosol)
   Genes: sma:SAVERM_942 or sma:SAVERM_943

4. R06481
   9 NADPH + 21 H+ + 7 Malonyl-CoA + 2-Methylbutyryl-CoA + 5 L-methylmalonyl-CoA <=> 6,8a-Seco-6,8a-deoxy-5-oxoavermectin ''1a'' aglycone + 6 H2O + 9 NADP + 13 CoA + 12 CO2  (cytosol)
   Genes: sma:SAVERM_942 or sma:SAVERM_943

5. rxn04312, EC 2.4.1.317
   dTDP-6-deoxy-D-allose + 5-O-beta-D-Mycaminosyltylonolide <=> Demethyllactenocin + dTDP  (cytosol)
   Genes: ag:CAA06512

Genes: sma:SAVERM_942, sma:SAVERM_943, ag:CAA06512

Subsystem: Biosynthesis of 12-, 14- and 16-membered macrolides